Pathway: Metabolic pathways - Candidatus Cloacimonas acidaminovorans (part 4 of 4)
KEGG pathway caci01100
Organism: Candidatus Cloacimonas acidaminovorans (Prokaryotes > Bacteria > Cloacimonadota > Cloacimonas)
Derived from the reference map by orthology, which does not show that the pathway is active here.

Further reactions
Cytidine <=> Cytosine. Cytidine + Orthophosphate <=> Cytosine + alpha-D-Ribose 1-phosphate (R02296, EC 2.4.2.2). Catalysed by pyrimidine-nucleoside phosphorylase: deoA; purine/pyrimidine-nucleoside phosphorylase: yaiE.
CMP <=> Cytidine. ATP + Cytidine <=> ADP + CMP (R00513, EC 2.7.1.48). Catalysed by uridine kinase: CLOAM0819, udk (CLOAM1303).
CMP <=> Cytidine. UTP + Cytidine <=> UDP + CMP (R00516). Catalysed by uridine kinase: CLOAM0819, udk.
CMP <=> Cytidine. GTP + Cytidine <=> GDP + CMP (R00517, EC 2.7.1.48). Catalysed by uridine kinase: CLOAM0819, udk.
CMP <=> Cytidine. dATP + Cytidine <=> dADP + CMP (R01548). Catalysed by uridine kinase: CLOAM0819, udk.
CMP <=> Cytidine. dGTP + Cytidine <=> dGDP + CMP (R02091). Catalysed by uridine kinase: CLOAM0819, udk.
CMP <=> Cytidine. dCTP + Cytidine <=> dCDP + CMP (R02371). Catalysed by uridine kinase: CLOAM0819, udk.
CMP <=> Cytidine. dUTP + Cytidine <=> dUDP + CMP (R02372). Catalysed by uridine kinase: CLOAM0819, udk.
dUDP <=> dUMP. ATP + dUMP <=> ADP + dUDP (R02098, EC 2.7.4.9). Catalysed by dTMP kinase: tmk.
dUMP <=> dCMP. dCMP + H2O <=> dUMP + Ammonia (R01663, EC 3.5.4.12). Catalysed by dCMP deaminase: CLOAM1358.
dUTP <=> UTP. UTP + Formate <=> dUTP + CO2 + H2O (R11635, EC 1.1.98.6). Catalysed by ribonucleoside-triphosphate reductase (formate): nrdD.
CTP <=> dCTP. CTP + Formate <=> dCTP + CO2 + H2O (R11636, EC 1.1.98.6). Catalysed by ribonucleoside-triphosphate reductase (formate): nrdD.
L-Lysine <=> (3S)-3,6-Diaminohexanoate (R00461, EC 5.4.3.2). Catalysed by lysine 2,3-aminomutase: kamA (CLOAM1349).
(3S)-3,6-Diaminohexanoate <=> (3S,5S)-3,5-Diaminohexanoate (R03275, EC 5.4.3.3). Catalysed by beta-lysine 5,6-aminomutase alpha subunit: kamD (CLOAM1504); beta-lysine 5,6-aminomutase beta subunit: kamE (CLOAM1503).
(3S,5S)-3,5-Diaminohexanoate <=> (S)-5-Amino-3-oxohexanoic acid. (3S,5S)-3,5-Diaminohexanoate + H2O + NAD+ <=> (S)-5-Amino-3-oxohexanoic acid + Ammonia + NADH + H+ (R03349, EC 1.4.1.11). Catalysed by L-erythro-3,5-diaminohexanoate dehydrogenase: kdd (CLOAM1348).
(S)-5-Amino-3-oxohexanoic acid <=> L-3-Aminobutyryl-CoA. (S)-5-Amino-3-oxohexanoic acid + Acetyl-CoA <=> L-3-Aminobutyryl-CoA + Acetoacetate (R10564, EC 2.3.1.247). Catalysed by 3-keto-5-aminohexanoate cleavage enzyme: kce (CLOAM0912).
Glutaconyl-1-CoA <=> Crotonoyl-CoA. Glutaconyl-1-CoA <=> Crotonoyl-CoA + CO2 (R03028, EC 1.3.8.6, 7.2.4.5). Catalysed by carboxybiotin decarboxylase: CLOAM1513, CLOAM1771.
D-Lysine <=> (2R,5S)-2,5-Diaminohexanoate (R02852, EC 5.4.3.3). Catalysed by beta-lysine 5,6-aminomutase alpha subunit: kamD; beta-lysine 5,6-aminomutase beta subunit: kamE.
L-Serine <=> 5,10-Methylenetetrahydromethanopterin. L-Serine + 5,6,7,8-Tetrahydromethanopterin <=> 5,10-Methylenetetrahydromethanopterin + Glycine + H2O (R09099, EC 2.1.2.1). Catalysed by glycine hydroxymethyltransferase: glyA.
alpha-D-Ribose 1-phosphate <=> D-Ribose 5-phosphate (R01057, EC 5.4.2.2). Catalysed by phosphomannomutase / phosphoglucomutase: cpsG.
UMP <=> UTP. UTP + H2O <=> UMP + Diphosphate (R00662, EC 3.6.1.-). Catalysed by nucleoside triphosphate pyrophosphatase: maf.
UMP <=> Uridine. UMP + H2O <=> Uridine + Orthophosphate (R00963, EC 3.1.3.5). Catalysed by 5'/3'-nucleotidase: surE; 5'-nucleotidase / UDP-sugar diphosphatase: CLOAM0524.
UMP <=> Uracil. UMP + Diphosphate <=> Uracil + 5-Phospho-alpha-D-ribose 1-diphosphate (R00966, EC 2.4.2.9). Catalysed by pyrimidine operon attenuation protein / uracil phosphoribosyltransferase: pyrR (CLOAM1719).
UMP <=> Uridine. UTP + Uridine <=> UDP + UMP (R00967). Catalysed by uridine kinase: CLOAM0819, udk.
UMP <=> Uridine. GTP + Uridine <=> GDP + UMP (R00968, EC 2.7.1.48). Catalysed by uridine kinase: CLOAM0819, udk.
UMP <=> Uridine. ITP + Uridine <=> IDP + UMP (R00970). Catalysed by uridine kinase: CLOAM0819, udk.
UMP <=> Uridine. dGTP + Uridine <=> dGDP + UMP (R01880). Catalysed by uridine kinase: CLOAM0819, udk.
UMP <=> Uridine. dTTP + Uridine <=> dTDP + UMP (R02097). Catalysed by uridine kinase: CLOAM0819, udk.
UMP <=> Uridine. dCTP + Uridine <=> dCDP + UMP (R02327). Catalysed by uridine kinase: CLOAM0819, udk.
UMP <=> Uridine. dUTP + Uridine <=> dUDP + UMP (R02332). Catalysed by uridine kinase: CLOAM0819, udk.
Thiamin diphosphate <=> Thiamin monophosphate. Thiamin diphosphate + H2O <=> Thiamin monophosphate + Orthophosphate (R00615, EC 3.6.1.-). Catalysed by ribosome biogenesis GTPase / thiamine phosphate phosphatase: CLOAM0034.
Thiamin diphosphate <=> Thiamin triphosphate. Thiamin diphosphate + ADP <=> Thiamin triphosphate + AMP (R11319, EC 2.7.4.3). Catalysed by adenylate kinase: adk.
Menaquinone <=> Menaquinol. Menaquinone + H+ + NADH <=> Menaquinol + NAD+ (R02964, EC 1.6.5.2). Catalysed by NAD(P)H dehydrogenase (quinone): wrbA (CLOAM1666).
meso-2,6-Diaminoheptanedioate <=> UDP-N-acetylmuramoyl-L-alanyl-gamma-D-glutamyl-meso-2,6-diaminopimelate. ATP + UDP-N-acetylmuramoyl-L-alanyl-D-glutamate + meso-2,6-Diaminoheptanedioate <=> ADP + Orthophosphate + UDP-N-acetylmuramoyl-L-alanyl-gamma-D-glutamyl-meso-2,6-diaminopimelate (R02788, EC 6.3.2.13). Catalysed by MurE/MurF fusion protein: CLOAM0786.
UDP-N-acetylmuramoyl-L-alanyl-gamma-D-glutamyl-meso-2,6-diaminopimelate <=> UDP-N-acetylmuramoyl-L-alanyl-D-glutamyl-6-carboxy-L-lysyl-D-alanyl-D-alanine. ATP + UDP-N-acetylmuramoyl-L-alanyl-gamma-D-glutamyl-meso-2,6-diaminopimelate + D-Alanyl-D-alanine <=> ADP + Orthophosphate + UDP-N-acetylmuramoyl-L-alanyl-D-glutamyl-6-carboxy-L-lysyl-D-alanyl-D-alanine (R04617, EC 6.3.2.10). Catalysed by MurE/MurF fusion protein: CLOAM0786.
UDP-N-acetylmuramoyl-L-alanyl-D-glutamyl-6-carboxy-L-lysyl-D-alanyl-D-alanine <=> Undecaprenyl-diphospho-N-acetylmuramoyl-L-alanyl-D-glutamyl-meso-2,6-diaminopimeloyl-D-alanyl-D-alanine. UDP-N-acetylmuramoyl-L-alanyl-D-glutamyl-6-carboxy-L-lysyl-D-alanyl-D-alanine + di-trans,poly-cis-Undecaprenyl phosphate <=> UMP + Undecaprenyl-diphospho-N-acetylmuramoyl-L-alanyl-D-glutamyl-meso-2,6-diaminopimeloyl-D-alanyl-D-alanine (R05630, EC 2.7.8.13). Catalysed by phospho-N-acetylmuramoyl-pentapeptide-transferase: mraY (CLOAM0785).
Undecaprenyl-diphospho-N-acetylmuramoyl-L-alanyl-D-glutamyl-meso-2,6-diaminopimeloyl-D-alanyl-D-alanine <=> Undecaprenyl-diphospho-N-acetylmuramoyl-(N-acetylglucosamine)-L-alanyl-D-glutamyl-meso-2,6-diaminopimeloyl-D-alanyl-D-alanine. Undecaprenyl-diphospho-N-acetylmuramoyl-L-alanyl-D-glutamyl-meso-2,6-diaminopimeloyl-D-alanyl-D-alanine + UDP-N-acetyl-alpha-D-glucosamine <=> Undecaprenyl-diphospho-N-acetylmuramoyl-(N-acetylglucosamine)-L-alanyl-D-glutamyl-meso-2,6-diaminopimeloyl-D-alanyl-D-alanine + UDP (R05032, EC 2.4.1.227). Catalysed by UDP-N-acetylglucosamine--N-acetylmuramyl-(pentapeptide) pyrophosphoryl-undecaprenol N-acetylglucosamine transferase: murG (CLOAM0782).
L-Xylulose 1-phosphate <=> Glycolaldehyde. L-Xylulose 1-phosphate <=> Glycerone phosphate + Glycolaldehyde (R01785, EC 4.1.2.19). Catalysed by rhamnulose-1-phosphate aldolase: CLOAM1199.
Nicotinate D-ribonucleotide <=> Nicotinate D-ribonucleoside. Nicotinate D-ribonucleotide + H2O <=> Nicotinate D-ribonucleoside + Orthophosphate (R03346, EC 3.1.3.5). Catalysed by 5'/3'-nucleotidase: surE; 5'-nucleotidase / UDP-sugar diphosphatase: CLOAM0524.
Nicotinate D-ribonucleoside <=> Nicotinate. Nicotinate D-ribonucleoside + Orthophosphate <=> Nicotinate + alpha-D-Ribose 1-phosphate + H+ (R02295, EC 2.4.2.1). Catalysed by purine-nucleoside phosphorylase: CLOAM0405.
NAD+ <=> NADP+. ATP + NAD+ <=> ADP + NADP+ (R00104, EC 2.7.1.23). Catalysed by NAD+ kinase: CLOAM0035.
NAD+ <=> Nicotinamide. NAD+ + Histone N6-acetyl-L-lysine + H2O <=> Nicotinamide + Histone-L-lysine + O-Acetyl-ADP-ribose + H+ (R10633, EC 2.3.1.286). Catalysed by NAD-dependent protein deacetylase/lipoamidase: npdA (CLOAM0890).
NAD+ <=> Nicotinamide. NAD+ + Protein N6-acetyl-L-lysine + H2O <=> Nicotinamide + Protein lysine + O-Acetyl-ADP-ribose + H+ (R10634, EC 2.3.1.286). Catalysed by NAD-dependent protein deacetylase/lipoamidase: npdA.
dGDP <=> dGMP. ATP + dGMP <=> ADP + dGDP (R02090, EC 2.7.4.8). Catalysed by guanylate kinase: gmk.
GDP-mannose <=> GDP-D-mannuronate. GDP-mannose + H2O + 2 NAD+ <=> GDP-D-mannuronate + 2 NADH + 2 H+ (R00880, EC 1.1.1.132). Catalysed by GDP-mannose 6-dehydrogenase: CLOAM0663.
Formate <=> CO2. Formate + NAD+ <=> H+ + CO2 + NADH (R00519, EC 1.17.1.9). Catalysed by formate dehydrogenase major subunit: CLOAM1684.
Pyridoxamine phosphate <=> Pyridoxamine. ATP + Pyridoxamine <=> ADP + Pyridoxamine phosphate (R02493, EC 2.7.1.35). Catalysed by pyridoxine kinase: pdxK.
O-Phospho-L-serine <=> L-Cysteine. O-Phospho-L-serine + Hydrogen sulfide <=> L-Cysteine + Orthophosphate (R07274, EC 2.5.1.47). Catalysed by cysteine synthase: CLOAM0983.
Thymine <=> Thymidine. Thymidine + Orthophosphate <=> Thymine + 2-Deoxy-D-ribose 1-phosphate (R01570, EC 2.4.2.2). Catalysed by pyrimidine-nucleoside phosphorylase: deoA; purine/pyrimidine-nucleoside phosphorylase: yaiE.
Thymidine <=> dTMP. ATP + Thymidine <=> ADP + dTMP (R01567, EC 2.7.1.21). Catalysed by thymidine kinase: tdk (CLOAM0402).
dTTP <=> dTMP. dTTP + H2O <=> dTMP + Diphosphate (R11323, EC 3.6.1.-). Catalysed by nucleoside triphosphate pyrophosphatase: maf.
Thymidine <=> dTMP. dTMP + H2O <=> Thymidine + Orthophosphate (R01569, EC 3.1.3.5). Catalysed by 5'/3'-nucleotidase: surE; 5'-nucleotidase / UDP-sugar diphosphatase: CLOAM0524.
Biotin <=> Biotinyl-5'-AMP. ATP + Biotin <=> Diphosphate + Biotinyl-5'-AMP (R01074, EC 6.3.4.15). Catalysed by BirA family transcriptional regulator, biotin operon repressor / biotin---[acetyl-CoA-carboxylase] ligase: CLOAM1441.
Biotinyl-5'-AMP <=> Holo-[carboxylase]. Biotinyl-5'-AMP + Apo-[carboxylase] <=> AMP + Holo-[carboxylase] (R05145, EC 6.3.4.15). Catalysed by BirA family transcriptional regulator, biotin operon repressor / biotin---[acetyl-CoA-carboxylase] ligase: CLOAM1441.
Starch <=> Dextrin. Starch <=> Dextrin + Maltose (R02112, EC 3.2.1.1, 3.2.1.133). Catalysed by cyclomaltodextrinase / maltogenic alpha-amylase / neopullulanase: CLOAM0972; alpha-amylase: CLOAM0877.
Cyclomaltodextrin <=> Maltodextrin. Cyclomaltodextrin + H2O <=> Maltodextrin (R03122, EC 3.2.1.54). Catalysed by cyclomaltodextrinase / maltogenic alpha-amylase / neopullulanase: CLOAM0972.
Maltodextrin <=> Maltose. Maltodextrin + H2O <=> Maltose (R11262, EC 3.2.1.1, 3.2.1.133). Catalysed by cyclomaltodextrinase / maltogenic alpha-amylase / neopullulanase: CLOAM0972; alpha-amylase: CLOAM0877.
Maltose <=> D-Glucose. Amylose + n D-Glucose <=> n Maltose (R05196, EC 2.4.1.25). Catalysed by 4-alpha-glucanotransferase: CLOAM1039.
S-Adenosyl-L-homocysteine <=> S-Inosyl-L-homocysteine. S-Adenosyl-L-homocysteine + H2O <=> S-Inosyl-L-homocysteine + Ammonia (R00193, EC 3.5.4.28). Catalysed by 5-methylthioadenosine/S-adenosylhomocysteine deaminase: ssnA.
Tetrahydrobiopterin <=> 7,8-Dihydrobiopterin. Tetrahydrobiopterin + NADP+ <=> 7,8-Dihydrobiopterin + NADPH + H+ (R11765, EC 1.5.1.3). Catalysed by dihydrofolate reductase: folA.
3-Dehydrosphinganine <=> Oxidized ceramide. 3-Dehydrosphinganine + Acyl-CoA <=> Oxidized ceramide + CoA (R13552, EC 2.3.1.-). Catalysed by bacterial ceramide synthase: CLOAM0161.
Propanoate <=> Propanoyl phosphate. ATP + Propanoate <=> ADP + Propanoyl phosphate (R01353, EC 2.7.2.1). Catalysed by acetate kinase: ackA.
D-Tagatose 6-phosphate <=> D-Tagatose 1,6-bisphosphate. D-Tagatose 6-phosphate + ATP <=> D-Tagatose 1,6-bisphosphate + ADP (R03236, EC 2.7.1.11). Catalysed by ATP-dependent phosphofructokinase / diphosphate-dependent phosphofructokinase: pfk, pfp.
1D-myo-Inositol 3-phosphate <=> CDP-1L-myo-inositol. CTP + 1D-myo-Inositol 3-phosphate <=> Diphosphate + CDP-1L-myo-inositol (R09669, EC 2.7.7.74). Catalysed by 1L-myo-inositol 1-phosphate cytidylyltransferase: CLOAM0421.
Putrescine <=> N-Acetylputrescine. Acetyl-CoA + Putrescine <=> CoA + N-Acetylputrescine (R01154, EC 2.3.1.57). Catalysed by diamine N-acetyltransferase: CLOAM0660.
L-Glutamate 5-semialdehyde <=> L-Glutamate. L-Glutamate 5-semialdehyde + NAD+ + H2O <=> L-Glutamate + NADH + H+ (R00245, EC 1.2.1.88). Catalysed by 1-pyrroline-5-carboxylate dehydrogenase: rocA.
3'-Phosphoadenylyl sulfate <=> Adenylyl sulfate. 3'-Phosphoadenylyl sulfate + H2O <=> Adenylyl sulfate + Orthophosphate (R00508, EC 3.1.3.7). Catalysed by bifunctional oligoribonuclease and PAP phosphatase NrnA: CLOAM0268.
sn-Glycerol 3-phosphate <=> Glycerone phosphate. sn-Glycerol 3-phosphate + NAD+ <=> Glycerone phosphate + NADH + H+ (R00842, EC 1.1.1.94). Catalysed by glycerol-3-phosphate dehydrogenase (NAD(P)+): gpsA (CLOAM0870).
sn-Glycerol 3-phosphate <=> Glycerone phosphate. sn-Glycerol 3-phosphate + NADP+ <=> Glycerone phosphate + NADPH + H+ (R00844, EC 1.1.1.94). Catalysed by glycerol-3-phosphate dehydrogenase (NAD(P)+): gpsA.
sn-Glycerol 3-phosphate <=> 1-Acyl-sn-glycerol 3-phosphate. Acyl phosphate + sn-Glycerol 3-phosphate <=> 1-Acyl-sn-glycerol 3-phosphate + Orthophosphate (R12241, EC 2.3.1.275). Catalysed by acyl phosphate:glycerol-3-phosphate acyltransferase: hypothetical protein (CLOAM0162), conserved hypothetical protein (CLOAM0370).
CDP-diacylglycerol <=> Phosphatidylglycerophosphate. CDP-diacylglycerol + sn-Glycerol 3-phosphate <=> CMP + Phosphatidylglycerophosphate (R01801, EC 2.7.8.5). Catalysed by CDP-diacylglycerol---glycerol-3-phosphate 3-phosphatidyltransferase: pgsA (CLOAM0330).
Phosphatidylglycerophosphate <=> Phosphatidylglycerol. Phosphatidylglycerophosphate + H2O <=> Phosphatidylglycerol + Orthophosphate (R02029, EC 3.1.3.27). Catalysed by phosphatidylglycerophosphatase A: pgpA (CLOAM0005).
Cardiolipin <=> Phosphatidylglycerol. 2 Phosphatidylglycerol <=> Cardiolipin + Glycerol (R07390, EC 2.7.8.-). Catalysed by cardiolipin synthase A/B: cls (CLOAM0597).
D-Glucose 6-phosphate <=> D-Glucose. ATP + D-Glucose <=> ADP + D-Glucose 6-phosphate (R00299, EC 2.7.1.2). Catalysed by glucokinase: CLOAM1376.
D-Glucose 6-phosphate <=> D-Fructose 6-phosphate (R00771, EC 5.3.1.9). Catalysed by glucose-6-phosphate isomerase: pgi.
D-Glucose 6-phosphate <=> 1D-myo-Inositol 3-phosphate (R07324, EC 5.5.1.4). Catalysed by myo-inositol-1-phosphate synthase: ino1 (CLOAM0423).
Cys-Gly <=> Glycine + L-Cysteine. Cys-Gly + H2O <=> L-Cysteine + Glycine (R00899, EC 3.4.11.1). Catalysed by leucyl aminopeptidase: pepA (CLOAM0131).
R-S-Cysteinylglycine <=> S-Substituted L-cysteine. R-S-Cysteinylglycine + H2O <=> S-Substituted L-cysteine + Glycine (R04951, EC 3.4.11.1). Catalysed by leucyl aminopeptidase: pepA.
L-Asparagine <=> L-Aspartate. L-Asparagine + H2O <=> L-Aspartate + Ammonia (R00485, EC 3.5.1.1). Catalysed by L-asparaginase: ansB (CLOAM0923).
L-Asparagine <=> L-Aspartate. ATP + L-Aspartate + L-Glutamine + H2O <=> AMP + Diphosphate + L-Asparagine + L-Glutamate (R00578, EC 6.3.5.4). Catalysed by asparagine synthase (glutamine-hydrolysing): CLOAM0669, asnB (CLOAM1585).
ITP <=> IMP. ITP + H2O <=> IMP + Diphosphate (R00720, EC 3.6.1.66). Catalysed by XTP/dITP diphosphohydrolase: CLOAM0517.
ITP <=> IDP. ATP + IDP <=> ADP + ITP (R00722, EC 2.7.4.6). Catalysed by nucleoside-diphosphate kinase: ndk.
Dolichyl phosphate D-mannose <=> GDP-mannose + Dolichyl phosphate. GDP-mannose + Dolichyl phosphate <=> GDP + Dolichyl phosphate D-mannose (R01009, EC 2.4.1.83). Catalysed by dolichol-phosphate mannosyltransferase: CLOAM1680.
Butanoylphosphate <=> Butanoyl-CoA. Butanoyl-CoA + Orthophosphate <=> CoA + Butanoylphosphate (R01174, EC 2.3.1.19). Catalysed by phosphate butyryltransferase: pta (CLOAM0749).
Deoxycytidine <=> dCMP. dCMP + H2O <=> Deoxycytidine + Orthophosphate (R01664, EC 3.1.3.5). Catalysed by 5'/3'-nucleotidase: surE; 5'-nucleotidase / UDP-sugar diphosphatase: CLOAM0524.
Butanoylphosphate <=> Butanoic acid. ATP + Butanoic acid <=> ADP + Butanoylphosphate (R01688, EC 2.7.2.7). Catalysed by butyrate kinase: CLOAM0397.
Butanoic acid <=> Butanoyl-CoA. Butanoyl-CoA + Acetate <=> Butanoic acid + Acetyl-CoA (R01179, EC 2.8.3.8). Catalysed by acetate CoA/acetoacetate CoA-transferase alpha subunit: atoD; acetate CoA/acetoacetate CoA-transferase beta subunit: atoA.
(R)-S-Lactoylglutathione <=> (R)-Lactate. (R)-S-Lactoylglutathione + H2O <=> Glutathione + (R)-Lactate (R01736, EC 3.1.2.6). Catalysed by hydroxyacylglutathione hydrolase: CLOAM0897.
Nicotinamide-beta-riboside <=> Nicotinamide. Nicotinamide-beta-riboside + Orthophosphate <=> Nicotinamide + alpha-D-Ribose 1-phosphate (R02294, EC 2.4.2.1). Catalysed by purine-nucleoside phosphorylase: CLOAM0405.
Nicotinamide-beta-riboside <=> Nicotinamide D-ribonucleotide. Nicotinamide D-ribonucleotide + H2O <=> Nicotinamide-beta-riboside + Orthophosphate (R02323, EC 3.1.3.5). Catalysed by 5'/3'-nucleotidase: surE; 5'-nucleotidase / UDP-sugar diphosphatase: CLOAM0524.
Nicotinamide D-ribonucleotide <=> NAD+. ATP + Nicotinamide D-ribonucleotide <=> Diphosphate + NAD+ (R00137, EC 2.7.7.18). Catalysed by nicotinate-nucleotide adenylyltransferase: CLOAM0053.
L-Rhamnulose 1-phosphate <=> Glycerone phosphate. L-Rhamnulose 1-phosphate <=> Glycerone phosphate + (S)-Lactaldehyde (R02263, EC 4.1.2.19). Catalysed by rhamnulose-1-phosphate aldolase: CLOAM1199.
Deoxycytidine <=> Deoxyuridine. Deoxycytidine + H2O <=> Deoxyuridine + Ammonia (R02485, EC 3.5.4.5). Catalysed by cytidine deaminase: cdd.
Deoxyuridine <=> dUMP. ATP + Deoxyuridine <=> ADP + dUMP (R02099, EC 2.7.1.21). Catalysed by thymidine kinase: tdk.
Deoxyuridine <=> dUMP. dUMP + H2O <=> Deoxyuridine + Orthophosphate (R02102, EC 3.1.3.5). Catalysed by 5'/3'-nucleotidase: surE; 5'-nucleotidase / UDP-sugar diphosphatase: CLOAM0524.
Deoxyuridine <=> Uracil. Deoxyuridine + Orthophosphate <=> Uracil + 2-Deoxy-D-ribose 1-phosphate (R02484, EC 2.4.2.2, 2.4.2.1). Catalysed by pyrimidine-nucleoside phosphorylase: deoA; purine-nucleoside phosphorylase: CLOAM0405.
beta-D-Fructose 6-phosphate <=> alpha-D-Glucose 6-phosphate. alpha-D-Glucose 6-phosphate <=> beta-D-Fructose 6-phosphate (R02740, EC 5.3.1.9). Catalysed by glucose-6-phosphate isomerase: pgi.
2-Deoxy-D-ribose 5-phosphate <=> D-Glyceraldehyde 3-phosphate. 2-Deoxy-D-ribose 5-phosphate <=> D-Glyceraldehyde 3-phosphate + Acetaldehyde (R01066, EC 4.1.2.4). Catalysed by deoxyribose-phosphate aldolase: deoC (CLOAM1243).
3-Oxoacyl-[acyl-carrier protein] <=> (3R)-3-Hydroxyacyl-[acyl-carrier protein]. (3R)-3-Hydroxyacyl-[acyl-carrier protein] + NADP+ <=> 3-Oxoacyl-[acyl-carrier protein] + NADPH + H+ (R02767, EC 1.1.1.100). Catalysed by 3-oxoacyl-[acyl-carrier protein] reductase: fabG, CLOAM0682, CLOAM0690.
(3R)-3-Hydroxyacyl-[acyl-carrier protein] <=> trans-2,3-Dehydroacyl-[acyl-carrier protein]. (3R)-3-Hydroxyacyl-[acyl-carrier protein] <=> trans-2,3-Dehydroacyl-[acyl-carrier protein] + H2O (R10208, EC 4.2.1.59). Catalysed by UDP-3-O-[3-hydroxymyristoyl] N-acetylglucosamine deacetylase / 3-hydroxyacyl-[acyl-carrier-protein] dehydratase: lpxC_fabZ.
UDP-N-acetylmuramoyl-L-alanine <=> UDP-N-acetylmuramoyl-L-alanyl-D-glutamate. ATP + UDP-N-acetylmuramoyl-L-alanine + D-Glutamate <=> ADP + Orthophosphate + UDP-N-acetylmuramoyl-L-alanyl-D-glutamate (R02783, EC 6.3.2.9). Catalysed by UDP-N-acetylmuramoylalanine--D-glutamate ligase: murD (CLOAM0784).
UDPMurNAc(oyl-L-Ala-D-gamma-Glu-L-Lys-D-Ala-D-Ala) <=> MurAc(oyl-L-Ala-D-gamma-Glu-L-Lys-D-Ala-D-Ala)-diphospho-undecaprenol. UDPMurNAc(oyl-L-Ala-D-gamma-Glu-L-Lys-D-Ala-D-Ala) + di-trans,poly-cis-Undecaprenyl phosphate <=> UMP + MurAc(oyl-L-Ala-D-gamma-Glu-L-Lys-D-Ala-D-Ala)-diphospho-undecaprenol (R05629, EC 2.7.8.13). Catalysed by phospho-N-acetylmuramoyl-pentapeptide-transferase: mraY.
MurAc(oyl-L-Ala-D-gamma-Glu-L-Lys-D-Ala-D-Ala)-diphospho-undecaprenol <=> Undecaprenyl-diphospho-N-acetylmuramoyl-(N-acetylglucosamine)-L-alanyl-gamma-D-glutamyl-L-lysyl-D-alanyl-D-alanine. MurAc(oyl-L-Ala-D-gamma-Glu-L-Lys-D-Ala-D-Ala)-diphospho-undecaprenol + UDP-N-acetyl-alpha-D-glucosamine <=> Undecaprenyl-diphospho-N-acetylmuramoyl-(N-acetylglucosamine)-L-alanyl-gamma-D-glutamyl-L-lysyl-D-alanyl-D-alanine + UDP (R05662, EC 2.4.1.227). Catalysed by UDP-N-acetylglucosamine--N-acetylmuramyl-(pentapeptide) pyrophosphoryl-undecaprenol N-acetylglucosamine transferase: murG.
XTP <=> Xanthosine 5'-phosphate. XTP + H2O <=> Xanthosine 5'-phosphate + Diphosphate (R02720, EC 3.6.1.66). Catalysed by XTP/dITP diphosphohydrolase: CLOAM0517.
Pantetheine <=> Pantetheine 4'-phosphate. ATP + Pantetheine <=> ADP + Pantetheine 4'-phosphate (R02971, EC 2.7.1.33). Catalysed by type III pantothenate kinase: CLOAM1150.
UDP-N-acetylmuramoyl-L-alanine <=> UDP-N-acetylmuramate. ATP + UDP-N-acetylmuramate + L-Alanine <=> ADP + Orthophosphate + UDP-N-acetylmuramoyl-L-alanine (R03193, EC 6.3.2.8). Catalysed by UDP-N-acetylmuramate--alanine ligase: murC (CLOAM0781).
2',3'-Cyclic AMP <=> 3'-AMP. 2',3'-Cyclic AMP + H2O <=> 3'-AMP (R03537, EC 3.1.4.16). Catalysed by 2',3'-cyclic-nucleotide 2'-phosphodiesterase: CLOAM0538.
3'-AMP <=> Adenosine. 3'-AMP + H2O <=> Adenosine + Orthophosphate (R01562, EC 3.1.3.6). Catalysed by 5'/3'-nucleotidase: surE.
2',3'-Cyclic UMP <=> 3'-UMP. 2',3'-Cyclic UMP + H2O <=> 3'-UMP (R03538, EC 3.1.4.16). Catalysed by 2',3'-cyclic-nucleotide 2'-phosphodiesterase: CLOAM0538.
3'-UMP <=> Uridine. 3'-UMP + H2O <=> Uridine + Orthophosphate (R01877, EC 3.1.3.6). Catalysed by 5'/3'-nucleotidase: surE.
Carbamate <=> Carbamoyl phosphate. ATP + Carbamate <=> ADP + Carbamoyl phosphate (R01395, EC 2.7.2.2, 6.3.5.5). Catalysed by carbamate kinase: cpkA; carbamoyl-phosphate synthase large subunit: CLOAM1784.
D-Allose 6-phosphate <=> D-Allulose 6-phosphate (R09030, EC 5.3.1.6). Catalysed by ribose 5-phosphate isomerase B: rpiB.
Glutaminyl-tRNA <=> L-Glutamine. ATP + L-Glutamine + tRNA(Gln) <=> AMP + Diphosphate + Glutaminyl-tRNA (R03652, EC 6.1.1.18). Catalysed by glutaminyl-tRNA synthetase: glnS (CLOAM1207).
Phylloquinone <=> Phylloquinol. Phylloquinone + NADH + H+ <=> Phylloquinol + NAD+ (R03816, EC 1.6.5.2). Catalysed by NAD(P)H dehydrogenase (quinone): wrbA.
L-Glutamyl-tRNA(Gln) <=> L-Glutamate. ATP + L-Glutamate + tRNA(Gln) <=> AMP + Diphosphate + L-Glutamyl-tRNA(Gln) (R03651, EC 6.1.1.24). Catalysed by nondiscriminating glutamyl-tRNA synthetase: gltX.
2',3'-Cyclic CMP <=> 3'-CMP. 2',3'-Cyclic CMP + H2O <=> 3'-CMP (R03929, EC 3.1.4.16). Catalysed by 2',3'-cyclic-nucleotide 2'-phosphodiesterase: CLOAM0538.
3'-CMP <=> Cytidine. 3'-CMP + H2O <=> Cytidine + Orthophosphate (R02370, EC 3.1.3.6). Catalysed by 5'/3'-nucleotidase: surE.
L-Selenocystathionine <=> Selenohomocysteine. L-Selenocystathionine + H2O <=> Selenohomocysteine + Ammonia + Pyruvate (R04941, EC 4.4.1.13). Catalysed by cysteine-S-conjugate beta-lyase: CLOAM1025.
L-Selenomethionine <=> Selenomethionyl-tRNA(Met). ATP + L-Selenomethionine + tRNA(Met) <=> AMP + Diphosphate + Selenomethionyl-tRNA(Met) (R04773, EC 6.1.1.10). Catalysed by methionyl-tRNA synthetase: CLOAM0440.
2',3'-Cyclic GMP <=> Guanosine 3'-phosphate. 2',3'-Cyclic GMP + H2O <=> Guanosine 3'-phosphate (R05135, EC 3.1.4.16). Catalysed by 2',3'-cyclic-nucleotide 2'-phosphodiesterase: CLOAM0538.
Guanosine 3'-phosphate <=> Guanosine. Guanosine 3'-phosphate + H2O <=> Guanosine + Orthophosphate (R02148, EC 3.1.3.6). Catalysed by 5'/3'-nucleotidase: surE.
L-Allothreonine <=> Glycine. L-Allothreonine <=> Glycine + Acetaldehyde (R06171, EC 4.1.2.48). Catalysed by threonine aldolase: CLOAM1665.
(R)-Lipoate <=> Lipoyl-AMP. ATP + (R)-Lipoate <=> Diphosphate + Lipoyl-AMP (R07770, EC 6.3.1.20). Catalysed by lipoate---protein ligase: lplA.
(R)-Lipoate <=> Enzyme N6-(lipoyl)lysine. ATP + (R)-Lipoate + [Lipoyl-carrier protein]-L-lysine <=> Protein N6-(lipoyl)lysine + AMP + Diphosphate (R11143, EC 6.3.1.20). Catalysed by lipoate---protein ligase: lplA.
H. pylori KDO2-lipid IVA <=> Stearoyl-KDO2-lipid IVA. Octadecanoyl-[acyl-carrier protein] + H. pylori KDO2-lipid IVA <=> Stearoyl-KDO2-lipid IVA + Acyl-carrier protein (R12193, EC 2.3.1.-). Catalysed by Kdo2-lipid IVA lauroyltransferase/acyltransferase: CLOAM1049.
Acyl-[acyl-carrier protein] <=> Acyl phosphate. Acyl-[acyl-carrier protein] + Orthophosphate <=> Acyl phosphate + Acyl-carrier protein (R12240, EC 2.3.1.274). Catalysed by phosphate acyltransferase: plsX (CLOAM0256).
(R)-Lipoate <=> Lipoylprotein. ATP + (R)-Lipoate + Glycine cleavage system H <=> Lipoylprotein + AMP + Diphosphate (R12433, EC 6.3.1.20). Catalysed by lipoate---protein ligase: lplA.
Dihydrolipoate <=> Dihydrolipoyl-AMP. ATP + Dihydrolipoate <=> Dihydrolipoyl-AMP + Diphosphate (R12434). Catalysed by lipoate---protein ligase: lplA.
Acyl-[acyl-carrier protein] + Malonyl-[acyl-carrier protein] <=> 3-Oxoacyl-[acyl-carrier protein] + CO2 + Acyl-carrier protein (R02768, EC 2.3.1.179). Catalysed by 3-oxoacyl-[acyl-carrier-protein] synthase II: fabF.

Other genes on the map
CLOAM1052: V-type ATP synthase alpha chain 1 (V-type ATPase subunit A 1) [K02117; EC 7.1.2.2, 7.2.2.1]
CLOAM1053: V-type ATP synthase beta chain 1 (V-type ATPase subunit B 1) [K02118]
CLOAM1054: V-type ATP synthase subunit D [K02120]
CLOAM1050: putative V-type ATPase, subunit E [K02121]
CLOAM1055: putative V(Vacuolar)-type Na+ ATP synthase subunit I [K02123]
CLOAM1056: putative V(Vacuolar)-type Na+-ATP synthase subunit K [K02124]
CLOAM0418: putative ADP-heptose:LPS heptosyltransferase II [K02843; EC 2.4.99.24]
CLOAM0934: Monofunctional biosynthetic peptidoglycan transglycosylase (Monofunctional TGase) (fragment) [K03814; EC 2.4.99.28]
mrcA (CLOAM1238): penicillin-binding bifunctional protein 1A (PBP-1a) (PBP1a) [Includes: penicillin-insensitive transglycosylase (peptidoglycan TGase); penicillin-sensitive transpeptidase (DD-transpeptidase)] [K05366; EC 2.4.99.28, 3.4.16.4]
mrdA (CLOAM1803): Penicillin-binding protein 2 (PBP-2) [K05515; EC 3.4.16.4]
CLOAM1261: putative UDP-glucose 4-epimerase [K28561; EC 1.-.-.-]

Modules complete in this genome
Adenine ribonucleotide biosynthesis, IMP => ADP,ATP (M00049)
Guanine ribonucleotide biosynthesis, IMP => GDP,GTP (M00050)
Pyrimidine ribonucleotide biosynthesis, UMP => UDP/UTP,CDP/CTP (M00052)
CMP-KDO biosynthesis, ribulose-5P => CMP-KDO (M00063)
Histidine degradation, histidine => N-formiminoglutamate => glutamate (M00045)
PRPP biosynthesis, ribose-5P => PRPP (M00005)
Coenzyme A biosynthesis, pantothenate => CoA (M00120)
UDP-Glc biosynthesis, Glc => UDP-Glc (M00549)
Glycine cleavage system (M00621)
Phosphate acetyltransferase-acetate kinase pathway, acetyl-CoA => acetate (M00579)
Pyruvate oxidation, pyruvate => acetyl-CoA (M00307)
Guanine ribonucleotide degradation, GMP => Urate (M00959)
Adenine ribonucleotide degradation, AMP => Urate (M00958)
GDP-Man biosynthesis, Fru-6P => GDP-Man (M01000)
